# De Novo Triacylglycerol Biosynthesis TG(16:0/22:0/18:3(9Z,12Z,15Z)) (SMP0017733, PW018608)

Organism: Homo sapiens
Category: Metabolite Pathway / Metabolic

## Description
A triglyceride (TG, triacylglycerol, TAG, or triacylglyceride) is an ester derived from glycerol and three fatty acids. Triglycerides are the main constituents of body fat in humans and other animals, as well as vegetable fat. They are also present in the blood to enable the bidirectional transference of adipose fat and blood glucose from the liver, and are a major component of human skin oils. (Wikipedia) De novo biosynthesis of triglycerides is also known as the phosphatidic acid pathway, and it is mainly associated with the liver and adipose tissue. All membrane-localized enzymes are coloured dark green in the image. First, dihydroxyacetone phosphate (or glycerone phosphate) from glycolysis is used by the cytosolic enzyme glycerol-3-phosphate dehydrogenase [NAD(+)] to synthesize sn-glycerol 3-phosphate. Second, the mitochondrial outer membrane enzyme glycerol-3-phosphate acyltransferase esterifies an acyl-group to the sn-1 position of sn-glycerol 3-phosphate to form 1-acyl-sn-glycerol 3-phosphate (lysophosphatidic acid or LPA). The next three steps are localized to the endoplasmic reticulum membrane. The enzyme 1-acyl-sn-glycerol-3-phosphate acyltransferase converts LPA into phosphatidic acid (1,2-diacyl-sn-glycerol 3-phosphate) by esterifying an acyl-group to the sn-2 position of the glycerol backbone. Next, magnesium-dependent phosphatidate phosphatase catalyzes the conversion of phosphatidic acid into diacylglycerol. Last, the enzyme diacylglycerol O-acyltransferase synthesizes triacylglycerol from diacylglycerol and a fatty acyl-CoA.

## Proteins
Glycerol-3-phosphate acyltransferase 1, mitochondrial (GPAM, Q9HCL2); Glycerol-3-phosphate dehydrogenase [NAD(+)], cytoplasmic (GPD1, P21695); 1-acyl-sn-glycerol-3-phosphate acyltransferase alpha (AGPAT1, Q99943); Diacylglycerol O-acyltransferase 1 (DGAT1, O75907); Phosphatidate phosphatase LPIN1 (LPIN1, Q14693)

## Metabolites
Coenzyme A; DG(16:0/22:0/0:0); Dihydroxyacetone phosphate; Docosanoyl-CoA; Glycerol 3-phosphate; Hydrogen Ion; LPA(16:0/0:0); NAD; NADH; PA(16:0/22:0); Palmityl-CoA; Phosphate; TG(16:0/22:0/18:3(9Z,12Z,15Z)); Water; alpha-Linolenoyl-CoA

## Reactions
1. NADH + Dihydroxyacetone phosphate + Hydrogen Ion => NAD + Glycerol 3-phosphate; enzyme: Glycerol-3-phosphate dehydrogenase [NAD(+)], cytoplasmic (GPD1)
2. Palmityl-CoA + Glycerol 3-phosphate => Coenzyme A + LPA(16:0/0:0); enzyme: Glycerol-3-phosphate acyltransferase 1, mitochondrial (GPAM)
3. Docosanoyl-CoA + LPA(16:0/0:0) => Coenzyme A + PA(16:0/22:0); enzyme: 1-acyl-sn-glycerol-3-phosphate acyltransferase alpha (AGPAT1)
4. Water + PA(16:0/22:0) => DG(16:0/22:0/0:0) + Phosphate; enzyme: Phosphatidate phosphatase LPIN1 (LPIN1)
5. DG(16:0/22:0/0:0) + alpha-Linolenoyl-CoA => Coenzyme A + TG(16:0/22:0/18:3(9Z,12Z,15Z)); enzyme: Diacylglycerol O-acyltransferase 1 (DGAT1)

## Linked pathways
Glycolysis via Dihydroxyacetone phosphate

## References
PMID 18238778, PMID 21873652, PMID 16214399, PMID 8944226, PMID 24549054, PMID 7772607, PMID 14702039, PMID 17974005